AGORA 1.03 Fusobacterium nucleatum subsp. vincentii 3_1_36A2: Butanoate metabolism
Organism: Fusobacterium nucleatum subsp. vincentii 3_1_36A2
21 reactions and 6 genes.

1. 2-hydroxyglutarate dehydrogenase
   2-Oxoglutarate + H+ + NADH <=> 2-hydroxyglutarate + NAD+  (cytosol)

2. (E)-Glutaconate CoA-transferase (2-hydroxyglutarate)
   2-hydroxyglutarate + Acetyl-CoA + H+ <=> 2-hydroxyglutaryl-CoA + acetate  (cytosol)

3. 2-hydroxyglutaryl-CoA dehydratase
   2-hydroxyglutaryl-CoA => Glutaconoyl-CoA + H2O  (cytosol)

4. Glutaconyl-CoA decarboxylase
   Glutaconoyl-CoA [cytosol] + Sodium [cytosol] => crotonoyl-CoA(4-) [cytosol] + CO2 [cytosol] + Sodium [extracellular space]

5. Vinylacetyl-CoA delta3-delta2-isomerase
   3-Butenoyl-CoA <=> crotonoyl-CoA(4-)  (cytosol)
   Genes: 68766.4.peg.788

6. acyl-CoA dehydrogenase (butanoyl-CoA)
   crotonoyl-CoA(4-) + H+ + NADH => Butanoyl-CoA + NAD+  (cytosol)

7. butyrate---acetoacetate CoA-transferase
   acetoacetate + Butanoyl-CoA <=> Acetoacetyl-CoA + butyrate  (cytosol)
   Genes: 68766.4.peg.346 or 68766.4.peg.347

8. acetoacetyl-CoA reductase reversible
   Acetoacetyl-CoA + H+ + NADPH => (S)-3-hydroxybutanoyl-CoA(4-) + NADP+  (cytosol)
   Genes: 68766.4.peg.1123

9. Butanal:NAD+ oxidoreductase
   Butanal + CoA + NAD+ <=> Butanoyl-CoA + H+ + NADH  (cytosol)

10. Butyryl-CoA:acetate CoA-transferase
   acetate + Butanoyl-CoA => Acetyl-CoA + butyrate  (cytosol)

11. 3-keto-5-aminohexanoate cleavage enzyme
   3-keto-5-aminohexanoate + Acetyl-CoA => L-3-Aminobutyryl-CoA + acetoacetate  (cytosol)

12. acetyl-CoA: 4-hydroxybutanoate CoA transferase
   4-Hydroxybutanoate + Acetyl-CoA <=> 4-Hydroxybutyryl-CoA + acetate  (cytosol)
   Genes: 68766.4.peg.790 or 68766.4.peg.1298

13. 3-hydroxybutyryl-CoA dehydratase
   4-Hydroxybutyryl-CoA <=> 3-Butenoyl-CoA + H2O  (cytosol)
   Genes: 68766.4.peg.788

14. (E)-Glutaconate CoA-transferase (glutarate)
   Acetyl-CoA + Glutarate <=> acetate + glutaryl-CoA(5-)  (cytosol)

15. Glutaryl-CoA dehydrogenase
   FAD + glutaryl-CoA(5-) + H+ => FADH2 + Glutaconoyl-CoA  (cytosol)

16. glutaryl-CoA dehydrogenase
   FAD + glutaryl-CoA(5-) + H+ => crotonoyl-CoA(4-) + CO2 + FADH2  (cytosol)

17. Conversion of crotonoyl-CoA to butyryl-CoA by Bcd-Etf complex
   crotonoyl-CoA(4-) + Oxidized ferredoxin + 2 H+ + 2 NADH <=> Butanoyl-CoA + Reduced ferredoxin + 2 NAD+  (cytosol)

18. Ferredoxin:NAD oxidoreductase, generating a proton motive force
   Reduced ferredoxin [cytosol] + NAD+ [cytosol] <=> Oxidized ferredoxin [cytosol] + H+ [extracellular space] + NADH [cytosol]

19. 4-Hydroxybutanoate:NAD+ oxidoreductase
   4-Hydroxybutanoate + NAD+ <=> H+ + NADH + Succinic semialdehyde  (cytosol)

20. succinate-semialdehyde dehydrogenase (NAD), reversible
   H2O + NAD+ + Succinic semialdehyde <=> 2 H+ + NADH + Succinate  (cytosol)

21. succinate-semialdehyde dehydrogenase (NADP), reversible
   H2O + NADP+ + Succinic semialdehyde <=> 2 H+ + NADPH + Succinate  (cytosol)